Jerby2010_Liver_Metabolism (synthetichealth/synthea): Cholesterol Metabolism
Organism: Homo sapiens
34 reactions and 25 genes.

- 2 H+ + Hydroxymethylglutaryl-CoA + 2 Nicotinamide adenine dinucleotide phosphate - reduced → Coenzyme A + (R)-Mevalonate + 2 Nicotinamide adenine dinucleotide phosphate in the peroxisome. Hydroxymethylglutaryl CoA reductase (ir) (EC 1.1.1.34), encoded by HMGCR.
- ATP + (R)-Mevalonate → (R)-5-Phosphomevalonate + ADP + H+ in the peroxisome. mevalonate kinase (atp) (EC 2.7.1.36), encoded by MVK.
- (R)-5-Phosphomevalonate + ATP → (R)-5-Diphosphomevalonate + ADP in the peroxisome. phosphomevalonate kinase (EC 2.7.4.2), encoded by PMVK.
- (R)-5-Diphosphomevalonate + ATP → ADP + CO2 + Isopentenyl diphosphate + Phosphate in the peroxisome. diphosphomevalonate decarboxylase (EC 4.1.1.33), encoded by MVD.
- Dimethylallyl diphosphate + Isopentenyl diphosphate → Geranyl diphosphate + Diphosphate in the peroxisome. dimethylallyltranstransferase (EC 2.5.1.1), encoded by FDPS.
- Geranyl diphosphate + Isopentenyl diphosphate → Farnesyl diphosphate + Diphosphate in the peroxisome. geranyltranstransferase (EC 2.5.1.10), encoded by FDPS.
- Isopentenyl diphosphate ⇌ Dimethylallyl diphosphate in the peroxisome. isopentenyl-diphosphate D-isomerase (EC 5.3.3.2), encoded by (IDI1) or (IDI2).
- 2 Acetyl-CoA → Acetoacetyl-CoA + Coenzyme A in the cytoplasm. acetyl-CoA C-acetyltransferase, encoded by KRT17.
- Acetoacetyl-CoA + Acetyl-CoA + H2O → Coenzyme A + H+ + Hydroxymethylglutaryl-CoA in the cytoplasm. Hydroxymethylglutaryl CoA synthase (ir), encoded by (HMGCS1) or (HMGCS1).
- Hydroxymethylglutaryl-CoA → Acetoacetate + Acetyl-CoA in the peroxisome. hydroxymethylglutaryl-CoA lyase (EC 4.1.3.4), encoded by HMGCL.
- 2 Farnesyl diphosphate + H+ + Nicotinamide adenine dinucleotide phosphate - reduced → Nicotinamide adenine dinucleotide phosphate + 2 Diphosphate + Squalene in the endoplasmic_reticulum. Squalene synthase (EC 2.5.1.21), encoded by FDFT1.
- H+ + Nicotinamide adenine dinucleotide phosphate - reduced + O2 + Squalene → (S)-Squalene-2,3-epoxide + H2O + Nicotinamide adenine dinucleotide phosphate in the endoplasmic_reticulum. Squalene epoxidase, endoplasmic reticular (NADP) (EC 1.14.13.132, 1.14.14.17, 1.14.99.7), encoded by SQLE.
- (S)-Squalene-2,3-epoxide → Lanosterol in the endoplasmic_reticulum. lanosterol synthase (EC 5.4.99.7), encoded by LSS.
- 2 H+ + Lanosterol + 3 Nicotinamide adenine dinucleotide phosphate - reduced + 3 O2 → 4,4-dimethylcholesta-8,14,24-trienol + Formate + 4 H2O + 3 Nicotinamide adenine dinucleotide phosphate in the endoplasmic_reticulum. cytochrome P450 lanosterol 14-alpha-demethylase, encoded by CYP51A1.
- 4,4-dimethylcholesta-8,14,24-trienol + H+ + Nicotinamide adenine dinucleotide phosphate - reduced → 4,4-dimethylzymosterol + Nicotinamide adenine dinucleotide phosphate in the endoplasmic_reticulum. C-14 sterol reductase, encoded by TM7SF2.
- 4,4-dimethylzymosterol + 3 H+ + 3 Nicotinamide adenine dinucleotide phosphate - reduced + 3 O2 → 4-Methylzymosterol intermediate 1 + 4 H2O + 3 Nicotinamide adenine dinucleotide phosphate in the endoplasmic_reticulum. C-4 sterol methyl oxidase (4,4-dimethylzymosterol), encoded by MSMO1.
- 4-Methylzymosterol intermediate 1 + Nicotinamide adenine dinucleotide → 4-Methylzymosterol intermediate 2 + CO2 + H+ + Nicotinamide adenine dinucleotide - reduced in the endoplasmic_reticulum. C-3 sterol dehydrogenase (4-methylzymosterol) (EC 5.3.3.1), encoded by NSDHL.
- 4-Methylzymosterol intermediate 2 + Nicotinamide adenine dinucleotide phosphate + O2 → CO2 + H+ + Nicotinamide adenine dinucleotide phosphate - reduced + zymosterol intermediate 2 in the endoplasmic_reticulum. C-4 methyl sterol oxidase, encoded by NSDHL.
- H+ + Nicotinamide adenine dinucleotide phosphate - reduced + zymosterol intermediate 2 → Nicotinamide adenine dinucleotide phosphate + zymosterol in the endoplasmic_reticulum. C-3 sterol keto reductase (zymosterol), encoded by HSD17B4.
- Flavin adenine dinucleotide reduced + zymosterol → Flavin adenine dinucleotide oxidized + Zymostenol in the endoplasmic_reticulum. 24-dehydrocholesterol reductase [Precursor], encoded by DHCR24.
- Zymostenol → 5alpha-Cholest-7-en-3beta-ol in the endoplasmic_reticulum. 3-beta-hydroxysteroid-delta(8),delta(7)-isomerase (EC 5.3.3.5), encoded by EBP.
- H+ + 5alpha-Cholest-7-en-3beta-ol + Nicotinamide adenine dinucleotide phosphate - reduced + O2 → 7-Dehydrocholesterol + 2 H2O + Nicotinamide adenine dinucleotide phosphate in the endoplasmic_reticulum. Lathosterol oxidase (EC 1.14.21.6), encoded by SC5D.
- 7-Dehydrocholesterol + H+ + Nicotinamide adenine dinucleotide phosphate - reduced → Cholesterol + Nicotinamide adenine dinucleotide phosphate in the endoplasmic_reticulum. 7-dehydrocholesterol reductase (EC 1.3.1.21), encoded by DHCR7.
- zymosterol → Cholesta-7,24-dien-3beta-ol in the endoplasmic_reticulum. 3-beta-hydroxysteroid-delta(8),delta(7)-isomerase (EC 5.3.3.5), encoded by EBP.
- Cholesta-7,24-dien-3beta-ol + H+ + Nicotinamide adenine dinucleotide phosphate - reduced + O2 → 7-Dehydrodesmosterol + 2 H2O + Nicotinamide adenine dinucleotide phosphate in the endoplasmic_reticulum. Lathosterol oxidase, encoded by SC5D.
- 7-Dehydrodesmosterol + H+ + Nicotinamide adenine dinucleotide phosphate - reduced → Desmosterol + Nicotinamide adenine dinucleotide phosphate in the endoplasmic_reticulum. 7-dehydrocholesterol reductase (EC 1.3.1.21), encoded by DHCR7.
- Desmosterol + Flavin adenine dinucleotide reduced → Cholesterol + Flavin adenine dinucleotide oxidized in the endoplasmic_reticulum. 24-dehydrocholesterol reductase [Precursor], encoded by DHCR24.
- Cholesta-7,24-dien-3beta-ol + Flavin adenine dinucleotide reduced → Flavin adenine dinucleotide oxidized + 5alpha-Cholest-7-en-3beta-ol in the endoplasmic_reticulum. 24-dehydrocholesterol reductase [Precursor], encoded by DHCR24.
- 4-Methylzymosterol intermediate 2 + Nicotinamide adenine dinucleotide + O2 → CO2 + H+ + Nicotinamide adenine dinucleotide - reduced + zymosterol intermediate 2 in the endoplasmic_reticulum. C-4 methyl sterol oxidase, encoded by (MSMO1) or (NSDHL).
- 4-Methylzymosterol intermediate 1 + Nicotinamide adenine dinucleotide phosphate → 4-Methylzymosterol intermediate 2 + CO2 + H+ + Nicotinamide adenine dinucleotide phosphate - reduced in the endoplasmic_reticulum. C-3 sterol dehydrogenase (4-methylzymosterol), encoded by NSDHL.
- R group 1 Coenzyme A homo sapiens + Cholesterol → Coenzyme A + cholesterol ester in the cytoplasm. sterol O-acyltransferase (acyl-Coenzyme A: cholesterol acyltransferase) 1, encoded by SOAT1.
- R group 2 Coenzyme A homo sapiens + Cholesterol → Coenzyme A + cholesterol ester in the cytoplasm. sterol O-acyltransferase (acyl-Coenzyme A: cholesterol acyltransferase) 1, encoded by SOAT1.
- Acetoacetyl-CoA + Acetyl-CoA + H2O → Coenzyme A + H+ + Hydroxymethylglutaryl-CoA in the mitochondrion. Hydroxymethylglutaryl CoA synthase (ir), encoded by HMGCS2.
- Hydroxymethylglutaryl-CoA → Acetoacetate + Acetyl-CoA in the mitochondrion. hydroxymethylglutaryl-CoA lyase (EC 4.1.3.4), encoded by (HMGCL) or (HMGCLL1).